One subsystem of Fig3A_workspace (cristalzucsd/Achromobacter_xylosoxidans), a genome-scale metabolic model of Achromobacter: 14 reactions and 13 genes.

1. Murein polymerizing transglycosylase
   2 Undecaprenyl-diphospho-N-acetylmuramoyl-(N-acetylglucosamine)-L-ala-D-glu-meso-2,6-diaminopimeloyl-D-ala-D-ala [cytosol] => 2 H+ [cytosol] + Two linked disacharide pentapeptide murein units (uncrosslinked, middle of chain) [periplasm] + 2 Undecaprenyl diphosphate [cytosol]
   Genes: (222.273.peg.886 and 222.273.peg.651) or (222.273.peg.2266 and 222.273.peg.886) or (222.273.peg.3972 and 222.273.peg.886) or (222.273.peg.5968 and 222.273.peg.886)

2. Murein polymerizing transglycosylase 2 (three linked units)
   Two linked disacharide pentapeptide murein units (uncrosslinked, middle of chain) [periplasm] + Undecaprenyl-diphospho-N-acetylmuramoyl-(N-acetylglucosamine)-L-ala-D-glu-meso-2,6-diaminopimeloyl-D-ala-D-ala [cytosol] => H+ [cytosol] + Undecaprenyl diphosphate [cytosol] + Three linked disacharide pentapeptide murein units (uncrosslinked, middle of chain) [periplasm]
   Genes: (222.273.peg.886 and 222.273.peg.651) or (222.273.peg.2266 and 222.273.peg.886) or (222.273.peg.3972 and 222.273.peg.886) or (222.273.peg.5968 and 222.273.peg.886)

3. Murein crosslinking transpeptidase 1A:(A2pm->D-ala) (periplasm)
   Three linked disacharide pentapeptide murein units (uncrosslinked, middle of chain) => Three disacharide linked murein units (pentapeptide crosslinked tetrapeptide (A2pm->D-ala) tetrapeptide corsslinked tetrapeptide (A2pm->D-ala)) (middle of chain) + 2 D-Alanine  (periplasm)
   Genes: (222.273.peg.5771 and 222.273.peg.882 and 222.273.peg.2266) or (222.273.peg.5771 and 222.273.peg.882 and 222.273.peg.5968)

4. Murein D,D-carboxypeptidase (murein5px4px4p) (periplasm), EC 3.4.16.4
   H2O + Three disacharide linked murein units (pentapeptide crosslinked tetrapeptide (A2pm->D-ala) tetrapeptide corsslinked tetrapeptide (A2pm->D-ala)) (middle of chain) => D-Alanine + Three disacharide linked murein units (tetrapeptide crosslinked tetrapeptide (A2pm->D-ala) & tetrapeptide corsslinked tetrapeptide (A2pm->D-ala)) (middle of chain)  (periplasm)
   Genes: 222.273.peg.4688 or 222.273.peg.4935 or 222.273.peg.4936 or 222.273.peg.5771 or 222.273.peg.5884

5. Murein crosslinking transpeptidase 1A:(A2pm->D-ala) (periplasm)
   Two linked disacharide pentapeptide murein units (uncrosslinked, middle of chain) => Two disacharide linked murein units, pentapeptide crosslinked tetrapeptide (A2pm->D-ala) (middle of chain) + D-Alanine  (periplasm)
   Genes: (222.273.peg.5771 and 222.273.peg.882 and 222.273.peg.2266) or (222.273.peg.5771 and 222.273.peg.882 and 222.273.peg.5968)

6. Murein D,D-carboxypeptidase (murein5px4p) (periplasm), EC 3.4.16.4
   H2O + Two disacharide linked murein units, pentapeptide crosslinked tetrapeptide (A2pm->D-ala) (middle of chain) => Two disacharide linked murein units, tetrapeptide corsslinked tetrapeptide (A2pm->D-ala) (middle of chain) + D-Alanine  (periplasm)
   Genes: 222.273.peg.4688 or 222.273.peg.5884 or 222.273.peg.4935 or 222.273.peg.4688 or 222.273.peg.5884 or 222.273.peg.4688 or 222.273.peg.5884

7. Murein L,D-carboxypeptidase (murein5px4p) (periplasm), EC 3.4.17.13
   H2O + Two disacharide linked murein units, pentapeptide crosslinked tetrapeptide (A2pm->D-ala) (middle of chain) => Two disacharide linked murein units, tripeptide crosslinked tetrapeptide (A2pm->D-ala) (middle of chain) + D-Alanyl-D-alanine  (periplasm)
   Genes: 222.273.peg.3035 or 222.273.peg.3291

8. Murein D,D-carboxypeptidase (murein5p5p) (periplasm), EC 3.4.16.4
   Two linked disacharide pentapeptide murein units (uncrosslinked, middle of chain) + H2O => Two linked disacharide pentapeptide and tetrapeptide murein units (uncrosslinked, middle of chain) + D-Alanine  (periplasm)
   Genes: 222.273.peg.4688 or 222.273.peg.4935 or 222.273.peg.4936 or 222.273.peg.5771 or 222.273.peg.5884

9. Murein D,D-carboxypeptidase (murein5p4p) (periplasm), EC 3.4.16.4
   H2O + Two linked disacharide pentapeptide and tetrapeptide murein units (uncrosslinked, middle of chain) => Two linked disacharide tetrapeptide murein units (uncrosslinked, middle of chain) + D-Alanine  (periplasm)
   Genes: 222.273.peg.4688 or 222.273.peg.4935 or 222.273.peg.4936 or 222.273.peg.5771 or 222.273.peg.5884

10. Murein L,D-carboxypeptidase (murein4p4p) (periplasm), EC 3.4.17.13
   H2O + Two linked disacharide tetrapeptide murein units (uncrosslinked, middle of chain) => D-Alanine + Two linked disacharide tetrapeptide and tripeptide murein units (uncrosslinked, middle of chain)  (periplasm)
   Genes: 222.273.peg.3035 or 222.273.peg.3291

11. Murein L,D-carboxypeptidase (murein4p3p) (periplasm), EC 3.4.17.13
   H2O + Two linked disacharide tetrapeptide and tripeptide murein units (uncrosslinked, middle of chain) => Two linked disacharide tripeptide murein units (uncrosslinked, middle of chain) + D-Alanine  (periplasm)
   Genes: 222.273.peg.3035 or 222.273.peg.3291

12. Murein L,D-carboxypeptidase (murein5p5p) (periplasm), EC 3.4.17.13
   Two linked disacharide pentapeptide murein units (uncrosslinked, middle of chain) + H2O => D-Alanyl-D-alanine + Two linked disacharide pentapeptide and tripeptide murein units (uncrosslinked, middle of chain)  (periplasm)
   Genes: 222.273.peg.3035 or 222.273.peg.3291

13. Murein D,D-carboxypeptidase (murein5p3p) (periplasm), EC 3.4.16.4
   H2O + Two linked disacharide pentapeptide and tripeptide murein units (uncrosslinked, middle of chain) => D-Alanine + Two linked disacharide tetrapeptide and tripeptide murein units (uncrosslinked, middle of chain)  (periplasm)
   Genes: 222.273.peg.4688 or 222.273.peg.4935 or 222.273.peg.4936 or 222.273.peg.5771 or 222.273.peg.5884

14. Murein L,D-carboxypeptidase (murein5px3p) (periplasm), EC 3.4.17.13
   H2O + Two disacharide linked murein units, pentapeptide corsslinked tripeptide (A2pm->A2pm) (middle of chain) => D-Alanyl-D-alanine + Two disacharide linked murein units, tripeptide crosslinked tripeptide (A2pm->A2pm) (middle of chain)  (periplasm)
   Genes: 222.273.peg.3035 or 222.273.peg.3291

Subsystem: Murein Biosynthesis